# Teichoic acid biosynthesis - Streptococcus suis 05ZYH33 (serotype 2)
KEGG pathway ssu00552
Organism: Streptococcus suis 05ZYH33 (serotype 2) (Prokaryotes > Bacteria > Bacilli > Streptococcus)
The steps and any description are KEGG's general ones. This genome's genes are matched to them by orthology.
Class: Metabolism > Glycan biosynthesis and metabolism

Teichoic acids (TAs) are a class of cell surface glycopolymers found in the cell wall of Gram-positive bacteria. They are anionic polymers consisting of glycerol phosphate (GroP) or ribitol phosphate (RboP) repeat units linked by phosphodiester bonds. There are two types of teichoic acids: wall teichoic acid (WTA), which is attached to peptidoglycan by a disaccharide linkage unit, and lipoteichoic acid (LTA), which is attached to the plasma membrane by the Glc-DAG anchor. The repat units of both WTA and LTA may further be modified by glycosyl residues and/or D-alanine esters, generating structural variations.

Reactions:
* di-trans,poly-cis-Undecaprenyl diphosphate => di-trans,poly-cis-Undecaprenyl phosphate. di-trans,poly-cis-Undecaprenyl diphosphate + H2O <=> di-trans,poly-cis-Undecaprenyl phosphate + Orthophosphate (R05627, EC 3.6.1.27). Catalysed by undecaprenyl-diphosphatase: SSU05_1879; undecaprenyl-diphosphatase: SSU05_1694.
* D-Alanine + (DAG)1 (Glc)2 (GlcNAc)1 (Gro)2 (*)1 (P)2 => (Ala)1 (DAG)1 (Glc)2 (GlcNAc)1 (Gro)2 (*)1 (P)2. ATP + D-Alanine + G13185 <=> AMP + Diphosphate + G13186 (R12812, EC 6.1.1.13). Catalysed by D-alanine--poly(phosphoribitol) ligase subunit 1: SSU05_0638; membrane protein involved in D-alanine export: SSU05_0639; D-alanine transfer protein: SSU05_0641; D-alanine--poly(phosphoribitol) ligase subunit 2: SSU05_0640.
* D-Alanine + (DAG)1 (Gal)2 (Glc)1 (Gro)2 (*)1 (P)2 => (Ala)1 (DAG)1 (Gal)2 (Glc)1 (Gro)2 (*)1 (P)2. ATP + D-Alanine + G13192 <=> AMP + Diphosphate + G13193 (R12904, EC 6.1.1.13). Catalysed by D-alanine--poly(phosphoribitol) ligase subunit 1: SSU05_0638; membrane protein involved in D-alanine export: SSU05_0639; D-alanine transfer protein: SSU05_0641; D-alanine--poly(phosphoribitol) ligase subunit 2: SSU05_0640.
* UDP-N-acetyl-D-glucosamine + di-trans,poly-cis-Undecaprenyl phosphate => N-Acetyl-alpha-D-glucosaminyl-diphospho-ditrans,octacis-undecaprenol. UDP-N-acetyl-D-glucosamine + di-trans,poly-cis-Undecaprenyl phosphate <=> N-Acetyl-alpha-D-glucosaminyl-diphospho-ditrans,octacis-undecaprenol + UMP (R12859, EC 2.7.8.33). Catalysed by UDP-GlcNAc:undecaprenyl-phosphate/decaprenyl-phosphate GlcNAc-1-phosphate transferase: SSU05_1877.
* D-Alanine + alpha-Glycosylated WTA => (Ala)1 (Glc)1 (GlcNAc)1 (Gro)2 (ManNAc)1 (*)1 (P)2 (PP-Und)1. ATP + D-Alanine + alpha-Glycosylated WTA <=> AMP + Diphosphate + G13180 (R12863, EC 6.1.1.13). Catalysed by D-alanine--poly(phosphoribitol) ligase subunit 1: SSU05_0638; membrane protein involved in D-alanine export: SSU05_0639; D-alanine transfer protein: SSU05_0641; D-alanine--poly(phosphoribitol) ligase subunit 2: SSU05_0640.
* D-Alanine + beta-Glycosylated WTA => (Ala)1 (Glc)1 (GlcNAc)1 (Gro)1 (ManNAc)1 (Rib-ol)2 (*)1 (P)3 (PP-Und)1. ATP + D-Alanine + beta-Glycosylated WTA <=> AMP + Diphosphate + G13171 (R12867, EC 6.1.1.13). Catalysed by D-alanine--poly(phosphoribitol) ligase subunit 1: SSU05_0638; membrane protein involved in D-alanine export: SSU05_0639; D-alanine transfer protein: SSU05_0641; D-alanine--poly(phosphoribitol) ligase subunit 2: SSU05_0640.
* D-Alanine + alpha-O-GlcNAcylated WTA => (Ala)1 (GlcNAc)2 (Gro)2 (ManNAc)1 (Rib-ol)1 (*)1 (P)3 (PP-Und)1. ATP + D-Alanine + alpha-O-GlcNAcylated WTA <=> AMP + Diphosphate + G13175 (R12871, EC 6.1.1.13). Catalysed by D-alanine--poly(phosphoribitol) ligase subunit 1: SSU05_0638; membrane protein involved in D-alanine export: SSU05_0639; D-alanine transfer protein: SSU05_0641; D-alanine--poly(phosphoribitol) ligase subunit 2: SSU05_0640.
* D-Alanine + beta-O-GlcNAcylated WTA => (Ala)1 (GlcNAc)2 (Gro)2 (ManNAc)1 (Rib-ol)1 (*)1 (P)3 (PP-Und)1. ATP + D-Alanine + beta-O-GlcNAcylated WTA <=> AMP + Diphosphate + G13177 (R12873, EC 6.1.1.13). Catalysed by D-alanine--poly(phosphoribitol) ligase subunit 1: SSU05_0638; membrane protein involved in D-alanine export: SSU05_0639; D-alanine transfer protein: SSU05_0641; D-alanine--poly(phosphoribitol) ligase subunit 2: SSU05_0640.
* D-Alanine + (GlcNAc)2 (Gro)2 (ManNAc)1 (Rib-ol)1 (*)1 (P)3 (PP-Und)1 => (Ala)1 (GlcNAc)2 (Gro)2 (ManNAc)1 (Rib-ol)1 (*)1 (P)3 (PP-Und)1. ATP + D-Alanine + G13178 <=> AMP + Diphosphate + G13179 (R12875, EC 6.1.1.13). Catalysed by D-alanine--poly(phosphoribitol) ligase subunit 1: SSU05_0638; membrane protein involved in D-alanine export: SSU05_0639; D-alanine transfer protein: SSU05_0641; D-alanine--poly(phosphoribitol) ligase subunit 2: SSU05_0640.
* Phosphatidylglycerol + Glc2-DAG => GroP-Glc2DAG. Phosphatidylglycerol + Glc2-DAG <=> 1,2-Diacyl-sn-glycerol + GroP-Glc2DAG (R12900, EC 2.7.8.20). Catalysed by lipoteichoic acid synthase: SSU05_1266.
* Phosphatidylglycerol + GroP-Glc2DAG => Polyglycerolphosphate lipoteichoic acid. n Phosphatidylglycerol + GroP-Glc2DAG <=> n 1,2-Diacyl-sn-glycerol + Polyglycerolphosphate lipoteichoic acid (R12901). Catalysed by lipoteichoic acid synthase: SSU05_1266.
* UDP-D-glucose + 1,2-Diacyl-sn-glycerol => alpha-Glc-DAG. UDP-D-glucose + 1,2-Diacyl-sn-glycerol <=> UDP + alpha-Glc-DAG (R12902, EC 2.4.1.337). Catalysed by 1,2-diacylglycerol 3-alpha-glucosyltransferase: SSU05_1369.
* Phosphatidylglycerol + GroP-Gal-Glc-DAG => Polyglycerolphosphate lipoteichoic acid. n Phosphatidylglycerol + GroP-Gal-Glc-DAG <=> n 1,2-Diacyl-sn-glycerol + Polyglycerolphosphate lipoteichoic acid (R12813). Catalysed by lipoteichoic acid synthase: SSU05_1266.

Other genes on the map:
* SSU05_1858: Transcriptional regulator [K01005; EC 2.7.8.-]
* SSU05_0564: Cps2A [K01005; EC 2.7.8.-]
* SSU05_0602: Transcriptional regulator [K01005; EC 2.7.8.-]
